2-methyladeninyl adenosylcobamide biosynthesis from adenosylcobinamide-GDP in an organism or community that the file does not name
Subsystem of C_beijerinckii_13821 (DriesClose/Validation-PaRMMoSaHN), a genome-scale metabolic model of an organism or community that the file does not name. It holds 6 reactions and 2 genes.

reaction | equation | compartment | EC | gene rule | PMID
rxn02897_c0: Nicotinate-nucleotide:dimethylbenzimidazole phospho-D-ribosyltransferase | Nicotinate ribonucleotide + Dimethylbenzimidazole <=> H+ + Niacin + alpha-Ribazole 5'-phosphate | cytosol | 2.4.2.21 | EGBHEG_20000 | -
rxn03150_c0: alpha-ribazole 5-phosphate phosphatase | H2O + alpha-Ribazole 5'-phosphate => Phosphate + alpha-Ribazole | cytosol | 3.1.3.73 | - | -
rxn03538_c0: Adenosylcobalamin 5'-phosphate synthase | alpha-Ribazole + Adenosylcobinamide-GDP <=> H+ + GMP + Calomide | cytosol | 2.7.8.26 | EGBHEG_20015 | -
rxn10582_c0: Nicotinate-nucleotide 5-hydroxybenzimidazole phosphoribosyltransferase | Nicotinate ribonucleotide + 5-hydroxybenzimidazole => H+ + Niacin + N1-(5-Phospho-alpha-D-ribosyl)-5-hydroxybenzimidazole | cytosol | 2.4.2.21 | EGBHEG_20000 | -
rxn46006_c0: adenosylcobinamide-GDP ribazoletransferase | Adenosylcobinamide-GDP + N1-(5-Phospho-alpha-D-ribosyl)-5-hydroxybenzimidazole => H+ + GMP + Coalpha-[alpha-(5-hydroxybenzimidazolyl)]-Cobeta-adenosylcobamide 5'-phosphate | cytosol | 2.7.8.26 | EGBHEG_20015 | -
rxn48494_c0: adenosylcobalamin/?-ribazole phosphatase | H2O + Coalpha-[alpha-(5-hydroxybenzimidazolyl)]-Cobeta-adenosylcobamide 5'-phosphate => Phosphate + Coalpha-[alpha-(5-hydroxybenzimidazolyl)]-Cobeta-adenosylcobamide | cytosol | 3.1.3.73 | - | -

Genes: EGBHEG_20000, EGBHEG_20015